Biosynthesis of secondary metabolites - Altererythrobacter sp. BO-6 (part 2 of 3)
KEGG pathway alh01110
Organism: Altererythrobacter sp. BO-6 (Prokaryotes > Bacteria > Alphaproteobacteria > Altererythrobacter)
Genes are placed on KEGG's reference pathway by orthology. The organism may not use every step.

Ornithine-ammonia cycle (module M00978, partly present)
2. L-Glutamine <=> Carbamoyl phosphate. 2 ATP + L-Glutamine + HCO3- + H2O <=> 2 ADP + Orthophosphate + L-Glutamate + Carbamoyl phosphate (R00575, EC 6.3.5.5). Catalysed by carbamoyl-phosphate synthase large subunit: carB (G6N82_01600); carbamoyl-phosphate synthase small subunit: carA (G6N82_01610).
3. Carbamoyl phosphate <=> L-Citrulline. Carbamoyl phosphate + L-Ornithine <=> Orthophosphate + L-Citrulline (R01398, EC 2.1.3.3). Catalysed by ornithine carbamoyltransferase: argF (G6N82_09790).
4. L-Citrulline <=> N-(L-Arginino)succinate. Reaction R01954. No gene is listed for this step.
5. N-(L-Arginino)succinate <=> L-Arginine. N-(L-Arginino)succinate <=> Fumarate + L-Arginine (R01086, EC 4.3.2.1). Catalysed by argininosuccinate lyase: argH (G6N82_12945).
6. L-Arginine <=> CO2 + Ammonia. Reaction R13308. No gene is listed for this step.

Phenylalanine biosynthesis, chorismate => phenylpyruvate => phenylalanine (module M00024, partly present)
1. Chorismate <=> Prephenate (R01715, EC 5.4.99.5). Catalysed by chorismate mutase: G6N82_03070.
2. Prephenate <=> Phenylpyruvate. Prephenate <=> Phenylpyruvate + H2O + CO2 (R01373, EC 4.2.1.51). Catalysed by prephenate dehydratase: G6N82_06385.
3. Phenylpyruvate <=> L-Phenylalanine. L-Phenylalanine + 2-Oxoglutarate <=> Phenylpyruvate + L-Glutamate (R00694, EC 2.6.1.9). Catalysed by histidinol-phosphate aminotransferase: G6N82_07245.

Pantothenate biosynthesis, valine/L-aspartate => pantothenate (module M00119, partly present)
1. L-Valine <=> 3-Methyl-2-oxobutanoic acid. Reaction R01214 (G6N82_13820), as in step 5 of module M00019.
2. 3-Methyl-2-oxobutanoic acid <=> 2-Dehydropantoate. 5,10-Methylenetetrahydrofolate + 3-Methyl-2-oxobutanoic acid + H2O <=> Tetrahydrofolate + 2-Dehydropantoate (R01226, EC 2.1.2.11). Catalysed by 3-methyl-2-oxobutanoate hydroxymethyltransferase: panB (G6N82_01920).
3. 2-Dehydropantoate <=> (R)-Pantoate. Reaction R02472. No gene is listed for this step.
4. New starting compound: L-Aspartate <=> beta-Alanine. Reaction R00489. No gene is listed for this step.
5. (R)-Pantoate + beta-Alanine <=> Pantothenate. ATP + (R)-Pantoate + beta-Alanine <=> AMP + Diphosphate + Pantothenate (R02473, EC 6.3.2.1). Catalysed by pantoate--beta-alanine ligase: G6N82_09595.

Trehalose biosynthesis, D-glucose-1P => trehalose (module M00565, partly present)
1. D-Glucose 1-phosphate <=> ADP-glucose. ATP + D-Glucose 1-phosphate <=> Diphosphate + ADP-glucose (R00948, EC 2.7.7.27). Catalysed by glucose-1-phosphate adenylyltransferase: glgC (G6N82_02525).
2. ADP-glucose <=> Amylose. ADP-glucose + Amylose <=> ADP + Amylose (R02421, EC 2.4.1.21). Catalysed by starch synthase: glgA (G6N82_02520).
3. Amylose <=> Starch (R02110, EC 2.4.1.18). Catalysed by 1,4-alpha-glucan branching enzyme: glgB (G6N82_02530).
4. Starch <=> Maltodextrin. Reaction R11261. No gene is listed for this step.
5. Maltodextrin <=> 1-alpha-D-[(1->4)-alpha-D-Glucosyl](n-1)-alpha-D-glucopyranoside. Reaction R01824. No gene is listed for this step.
6. 1-alpha-D-[(1->4)-alpha-D-Glucosyl](n-1)-alpha-D-glucopyranoside <=> alpha,alpha-Trehalose. Reaction R11256. No gene is listed for this step.

Leucine biosynthesis, 2-oxoisovalerate => 2-oxoisocaproate (module M00432, partly present)
1. 3-Methyl-2-oxobutanoic acid + Acetyl-CoA <=> alpha-Isopropylmalate. Reaction R01213. No gene is listed for this step.
2. alpha-Isopropylmalate <=> (2R,3S)-3-Isopropylmalate. alpha-Isopropylmalate <=> 2-Isopropylmaleate + H2O (R03968, EC 4.2.1.33). Catalysed by 3-isopropylmalate/(R)-2-methylmalate dehydratase large subunit: leuC (G6N82_04320), G6N82_04870; 3-isopropylmalate/(R)-2-methylmalate dehydratase small subunit: leuD (G6N82_04330), leuD (G6N82_04875). Then: (2R,3S)-3-Isopropylmalate <=> 2-Isopropylmaleate + H2O (R04001, EC 4.2.1.33). Catalysed by 3-isopropylmalate/(R)-2-methylmalate dehydratase large subunit: leuC, G6N82_04870; 3-isopropylmalate/(R)-2-methylmalate dehydratase small subunit: leuD.
3. (2R,3S)-3-Isopropylmalate => 4-Methyl-2-oxopentanoate. (2R,3S)-3-Isopropylmalate + NAD+ <=> (2S)-2-Isopropyl-3-oxosuccinate + NADH + H+ (R04426, EC 1.1.1.85). Catalysed by 3-isopropylmalate dehydrogenase: leuB (G6N82_13850). Then: 4-Methyl-2-oxopentanoate + CO2 <=> (2S)-2-Isopropyl-3-oxosuccinate (R01652). Non-enzymatic.

Okenone biosynthesis, bacteria, lycopene => okenone (module M01043, partly present)
1. Lycopene <=> gamma-Carotene. Reaction R05341 (crtY), as in step 1 of module M01045.
2. gamma-Carotene <=> 1'-Hydroxy-gamma-carotene. gamma-Carotene + H2O <=> 1'-Hydroxy-gamma-carotene (R07516, EC 4.2.1.131). Catalysed by carotenoid 1,2-hydratase: G6N82_11410.
3. 1'-Hydroxy-gamma-carotene <=> 1'-Hydroxy-1',2'-dihydro-beta,psi-caroten-4'-one. Reaction R12752. No gene is listed for this step.
4. 1'-Hydroxy-1',2'-dihydro-beta,psi-caroten-4'-one <=> Thiothece-474. 1'-Hydroxy-1',2'-dihydro-beta,psi-caroten-4'-one + S-Adenosyl-L-methionine <=> Thiothece-474 + S-Adenosyl-L-homocysteine (R12753, EC 2.1.1.210). Catalysed by demethylspheroidene O-methyltransferase: G6N82_11420.
5. Thiothece-474 <=> Okenone. Reaction R07849. No gene is listed for this step.

C10-C20 isoprenoid biosynthesis, bacteria (module M00364, partly present)
1. Dimethylallyl diphosphate + Isopentenyl diphosphate <=> Geranyl diphosphate. Dimethylallyl diphosphate + Isopentenyl diphosphate <=> Diphosphate + Geranyl diphosphate (R01658, EC 2.5.1.1). Catalysed by farnesyl diphosphate synthase: G6N82_01715.
2. Geranyl diphosphate + Isopentenyl diphosphate <=> trans,trans-Farnesyl diphosphate. Geranyl diphosphate + Isopentenyl diphosphate <=> Diphosphate + trans,trans-Farnesyl diphosphate (R02003, EC 2.5.1.10). Catalysed by farnesyl diphosphate synthase: G6N82_01715.
3. trans,trans-Farnesyl diphosphate + Isopentenyl diphosphate <=> Geranylgeranyl diphosphate. Reaction R02061. No gene is listed for this step.

Lutein biosynthesis, plants, lycopene => lutein (module M01040, partly present)
1. Lycopene <=> delta-Carotene. Reaction R06963. No gene is listed for this step.
2. delta-Carotene <=> alpha-Carotene (R06962, EC 5.5.1.19). Catalysed by lycopene beta-cyclase: crtY.
3. alpha-Carotene <=> Zeinoxanthin. alpha-Carotene + 2 Reduced ferredoxin + H+ + Oxygen <=> Zeinoxanthin + 2 Oxidized ferredoxin + H2O (R07530, EC 1.14.15.24). Catalysed by beta-carotene 3-hydroxylase: G6N82_04310.
4. Zeinoxanthin <=> Lutein. Reaction R07531. No gene is listed for this step.

Further reactions
* Delta7-Avenasterol <=> 5-Dehydroavenasterol. Delta7-Avenasterol + 2 Ferrocytochrome b5 + Oxygen + 2 H+ <=> 5-Dehydroavenasterol + 2 Ferricytochrome b5 + 2 H2O (R07486, EC 1.14.19.20). Catalysed by Delta7-sterol 5-desaturase: G6N82_08295, G6N82_13905.
* Episterol <=> 5-Dehydroepisterol. Episterol + 2 Ferrocytochrome b5 + Oxygen + 2 H+ <=> 5-Dehydroepisterol + 2 Ferricytochrome b5 + 2 H2O (R07491, EC 1.14.19.20). Catalysed by Delta7-sterol 5-desaturase: G6N82_08295, G6N82_13905.
* Acetyl-CoA <=> Acetoacetyl-CoA. 2 Acetyl-CoA <=> CoA + Acetoacetyl-CoA (R00238, EC 2.3.1.9). Catalysed by acetyl-CoA C-acetyltransferase: G6N82_00555, G6N82_07870, G6N82_07915, G6N82_10505, G6N82_10510, G6N82_10890, G6N82_11760, G6N82_12345.
* Acetoacetyl-CoA + Acetyl-CoA <=> (S)-3-Hydroxy-3-methylglutaryl-CoA. (S)-3-Hydroxy-3-methylglutaryl-CoA + CoA <=> Acetyl-CoA + H2O + Acetoacetyl-CoA (R01978, EC 2.3.3.10). Catalysed by hydroxymethylglutaryl-CoA synthase: G6N82_11765.
* 2-Phosphoglycolate <=> Glycolate. 2-Phosphoglycolate + H2O <=> Glycolate + Orthophosphate (R01334, EC 3.1.3.18). Catalysed by phosphoglycolate phosphatase: G6N82_12200, G6N82_13385.
* Glycolate + Oxygen <=> Glyoxylate + Hydrogen peroxide (R00475, EC 1.1.3.15). Catalysed by glycolate dehydrogenase FAD-linked subunit: G6N82_04805, G6N82_04965, G6N82_05145.
* Glycine <=> L-Serine. 5,10-Methylenetetrahydrofolate + Glycine + H2O <=> Tetrahydrofolate + L-Serine (R00945, EC 2.1.2.1). Catalysed by glycine hydroxymethyltransferase: G6N82_01645.
* Hydroxypyruvate <=> D-Glycerate. D-Glycerate + NAD+ <=> Hydroxypyruvate + NADH + H+ (R01388, EC 1.1.1.26). Catalysed by glyoxylate reductase: G6N82_00530.
* D-Glycerate <=> 3-Phospho-D-glycerate. ATP + D-Glycerate <=> ADP + 3-Phospho-D-glycerate (R01514, EC 2.7.1.31). Catalysed by D-glycerate 3-kinase: G6N82_10725.
* Glycine <=> Ammonia. Glycine + Tetrahydrofolate + NAD+ <=> 5,10-Methylenetetrahydrofolate + Ammonia + CO2 + NADH + H+ (R01221, EC 1.4.1.27). Catalysed by glycine cleavage system P protein (glycine dehydrogenase) subunit 1: G6N82_05860; glycine cleavage system P protein (glycine dehydrogenase) subunit 2: G6N82_05855; dihydrolipoyl dehydrogenase: lpdA (G6N82_01015), lpdA (G6N82_14230); glycine cleavage system T protein (aminomethyltransferase): gcvT (G6N82_05870); glycine cleavage system H protein: gcvH (G6N82_05865).
* Demethylmenaquinol <=> Menaquinol. Demethylmenaquinol + S-Adenosyl-L-methionine <=> Menaquinol + S-Adenosyl-L-homocysteine (R09736, EC 2.1.1.163). Catalysed by demethylmenaquinone methyltransferase / 2-methoxy-6-polyprenyl-1,4-benzoquinol methylase: G6N82_06640.
* D-Mannose 6-phosphate <=> D-Mannose 1-phosphate (R01818, EC 5.4.2.8). Catalysed by phosphomannomutase: G6N82_09610.
* D-Mannose 1-phosphate <=> GDP-mannose. GTP + D-Mannose 1-phosphate <=> Diphosphate + GDP-mannose (R00885, EC 2.7.7.13). Catalysed by mannose-1-phosphate guanylyltransferase: G6N82_09070.
* Glycine <=> 5-Aminolevulinate. Succinyl-CoA + Glycine <=> 5-Aminolevulinate + CoA + CO2 (R00830, EC 2.3.1.37). Catalysed by 5-aminolevulinate synthase: hemA (G6N82_02430), hemA (G6N82_11575).
* Anthraniloyl-CoA <=> 2-Methylquinolin-4-ol. Anthraniloyl-CoA + 2 Malonyl-CoA <=> 2-Methylquinolin-4-ol + 3 CO2 + 3 CoA (R12049, EC 2.3.1.-). Catalysed by acyl carrier protein: G6N82_00420, G6N82_02740, G6N82_09850.
* Indoleglycerol phosphate <=> Indole. Indoleglycerol phosphate <=> Indole + D-Glyceraldehyde 3-phosphate (R02340, EC 4.2.1.20). Catalysed by tryptophan synthase alpha chain: G6N82_14540; tryptophan synthase beta chain: trpB.
* L-Methionine <=> S-Adenosyl-L-methionine. Orthophosphate + Diphosphate + S-Adenosyl-L-methionine <=> ATP + L-Methionine + H2O (R00177, EC 2.5.1.6). Catalysed by S-adenosylmethionine synthetase: G6N82_10030.
* L-Tryptophan <=> 7-Chloro-L-tryptophan. L-Tryptophan + FADH2 + Cl- + Oxygen + H+ <=> 7-Chloro-L-tryptophan + FAD + 2 H2O (R09570, EC 1.14.19.9). Catalysed by tryptophan 7-halogenase: G6N82_04490, G6N82_04505, G6N82_08275.
* Canthaxanthin <=> Phoenicoxanthin. Canthaxanthin + 2 Reduced ferredoxin + H+ + Oxygen <=> Phoenicoxanthin + 2 Oxidized ferredoxin + H2O (R07568, EC 1.14.15.24). Catalysed by beta-carotene 3-hydroxylase: G6N82_04310.
* Phoenicoxanthin <=> Astaxanthin. Phoenicoxanthin + 2 Reduced ferredoxin + H+ + Oxygen <=> Astaxanthin + 2 Oxidized ferredoxin + H2O (R07572, EC 1.14.15.24). Catalysed by beta-carotene 3-hydroxylase: G6N82_04310.
* L-Arogenate <=> L-Tyrosine. L-Arogenate + NAD+ <=> L-Tyrosine + CO2 + NADH + H+ (R00732, EC 1.3.1.43). Catalysed by cyclohexadieny/prephenate dehydrogenase: G6N82_07250.
* L-Arogenate <=> L-Phenylalanine. L-Arogenate <=> L-Phenylalanine + H2O + CO2 (R00691, EC 4.2.1.51). Catalysed by prephenate dehydratase: G6N82_06385.
* L-Glutamate + L-Cysteine => gamma-L-Glutamyl-L-cysteine. ATP + L-Glutamate + L-Cysteine <=> ADP + Orthophosphate + gamma-L-Glutamyl-L-cysteine (R00894, EC 6.3.2.2). Catalysed by glutamate---cysteine ligase: G6N82_03290.
* L-Histidine => Hercynine. L-Histidine + 3 S-Adenosyl-L-methionine + H+ <=> Hercynine + 3 S-Adenosyl-L-homocysteine (R01169, EC 2.1.1.44). Catalysed by L-histidine Nalpha-methyltransferase: egtD (G6N82_13730).
* trans,trans-Farnesyl diphosphate <=> di-trans,poly-cis-Undecaprenyl diphosphate. trans,trans-Farnesyl diphosphate + 8 Isopentenyl diphosphate <=> di-trans,poly-cis-Undecaprenyl diphosphate + 8 Diphosphate (R06447, EC 2.5.1.31). Catalysed by undecaprenyl diphosphate synthase: uppS (G6N82_02925).
* trans,trans-Farnesyl diphosphate <=> all-trans-Octaprenyl diphosphate. trans,trans-Farnesyl diphosphate + 5 Isopentenyl diphosphate <=> all-trans-Octaprenyl diphosphate + 5 Diphosphate (R09248, EC 2.5.1.90). Catalysed by octaprenyl-diphosphate synthase: G6N82_03065.
* Acetyl-CoA <=> Malonyl-CoA. ATP + Acetyl-CoA + HCO3- <=> ADP + Orthophosphate + Malonyl-CoA (R00742, EC 6.4.1.2). Catalysed by acetyl-CoA carboxylase, biotin carboxylase subunit: accC (G6N82_03160); acetyl-CoA carboxylase carboxyl transferase subunit alpha: G6N82_02260; acetyl-CoA carboxylase carboxyl transferase subunit beta: G6N82_14535; acetyl-CoA carboxylase biotin carboxyl carrier protein: G6N82_03155.
* Acetaldehyde <=> Acetate. Acetaldehyde + NAD+ + H2O <=> Acetate + NADH + H+ (R00710, EC 1.2.1.3). Catalysed by aldehyde dehydrogenase (NAD+): G6N82_11705.
* Acetate <=> Acetyl-CoA. ATP + Acetate + CoA <=> AMP + Diphosphate + Acetyl-CoA (R00235, EC 6.2.1.1). Catalysed by acetyl-CoA synthetase: acs (G6N82_13025).
* Malonyl-CoA <=> Dodecanoyl-[acyl-carrier protein]. Malonyl-CoA + Acetyl-CoA <=> Dodecanoyl-[acyl-carrier protein] (R11671). Catalysed by 3-oxoacyl-[acyl-carrier protein] reductase: fabG (G6N82_00025), G6N82_00165, G6N82_04450, G6N82_13740; enoyl-[acyl-carrier protein] reductase I: G6N82_00520, fabI (G6N82_09105).
* Oxaloacetate <=> Phosphoenolpyruvate. ATP + Oxaloacetate <=> ADP + Phosphoenolpyruvate + CO2 (R00341, EC 4.1.1.49). Catalysed by phosphoenolpyruvate carboxykinase (ATP): G6N82_04005.
* Pyruvate <=> Phosphoenolpyruvate. ATP + Pyruvate <=> ADP + Phosphoenolpyruvate (R00200, EC 2.7.1.40). Catalysed by pyruvate kinase: pyk (G6N82_10160).
* Pyruvate <=> Acetyl-CoA. Pyruvate + CoA + NAD+ <=> Acetyl-CoA + CO2 + NADH + H+ (R00209, EC 1.2.1.104). Catalysed by pyruvate dehydrogenase E1 component subunit alpha: pdhA (G6N82_00815); pyruvate dehydrogenase E1 component subunit beta: G6N82_00820; dihydrolipoyl dehydrogenase: lpdA; pyruvate dehydrogenase E2 component (dihydrolipoyllysine-residue acetyltransferase): G6N82_01020.
* Pyruvate <=> Acetyl-CoA. 2 Reduced ferredoxin + Acetyl-CoA + CO2 + 2 H+ <=> 2 Oxidized ferredoxin + Pyruvate + CoA (R01196, EC 1.2.7.11). Catalysed by 2-oxoglutarate/2-oxoacid ferredoxin oxidoreductase subunit alpha: G6N82_00275.
* Sinapyl alcohol <=> Syringyl lignin (R03919, EC 1.11.1.21). Catalysed by catalase-peroxidase: katG (G6N82_06560).
* L-Tyrosine <=> 3-(4-Hydroxyphenyl)pyruvate. L-Tyrosine + 2-Oxoglutarate <=> 3-(4-Hydroxyphenyl)pyruvate + L-Glutamate (R00734, EC 2.6.1.9). Catalysed by histidinol-phosphate aminotransferase: G6N82_07245.
* Coniferyl alcohol <=> Guaiacyl lignin (R02596, EC 1.11.1.21). Catalysed by catalase-peroxidase: katG.
* 4-Coumaryl alcohol <=> p-Hydroxyphenyl lignin (R04007, EC 1.11.1.21). Catalysed by catalase-peroxidase: katG.
* Geranylgeranyl diphosphate <=> Phytyl diphosphate. Geranylgeranyl diphosphate + 3 H+ + 3 NADPH <=> Phytyl diphosphate + 3 NADP+ (R02063, EC 1.3.1.83). Catalysed by geranylgeranyl diphosphate/geranylgeranyl-bacteriochlorophyllide a reductase: G6N82_11480.
* all-trans-Neurosporene <=> beta-Zeacarotene (R04801, EC 5.5.1.19). Catalysed by lycopene beta-cyclase: crtY.
* all-trans-Neurosporene <=> Chloroxanthin. all-trans-Neurosporene + H2O <=> Chloroxanthin (R07532, EC 4.2.1.131). Catalysed by carotenoid 1,2-hydratase: G6N82_11410.
* Chloroxanthin <=> 3,4-Dihydrospheroidene. Chloroxanthin + S-Adenosyl-L-methionine <=> 3,4-Dihydrospheroidene + S-Adenosyl-L-homocysteine (R07533, EC 2.1.1.210). Catalysed by demethylspheroidene O-methyltransferase: G6N82_11420.
* Chloroxanthin <=> Demethylspheroidene (R07534, EC 1.3.99.27). Catalysed by 1-hydroxycarotenoid 3,4-desaturase: crtI.
* Demethylspheroidene <=> Spheroidene. Demethylspheroidene + S-Adenosyl-L-methionine <=> Spheroidene + S-Adenosyl-L-homocysteine (R07535, EC 2.1.1.210). Catalysed by demethylspheroidene O-methyltransferase: G6N82_11420.
* Spheroidene <=> Hydroxyspheroidene. Spheroidene + H2O <=> Hydroxyspheroidene (R07536, EC 4.2.1.131). Catalysed by carotenoid 1,2-hydratase: G6N82_11410.
* Spheroidenone <=> Hydroxyspheroidenone. Spheroidenone + H2O <=> Hydroxyspheroidenone (R07539, EC 4.2.1.131). Catalysed by carotenoid 1,2-hydratase: G6N82_11410.
* Dimethylallyl diphosphate <=> tRNA containing 6-isopentenyladenosine. Dimethylallyl diphosphate + tRNA adenine <=> Diphosphate + tRNA containing 6-isopentenyladenosine (R01122, EC 2.5.1.75). Catalysed by tRNA dimethylallyltransferase: miaA (G6N82_01785).
* Dimethylallyl diphosphate <=> 1-Hydroxy-2-methyl-2-butenyl 4-diphosphate. Dimethylallyl diphosphate + 2 Oxidized ferredoxin + H2O <=> 1-Hydroxy-2-methyl-2-butenyl 4-diphosphate + 2 Reduced ferredoxin + 2 H+ (R08210, EC 1.17.7.4). Catalysed by 4-hydroxy-3-methylbut-2-en-1-yl diphosphate reductase: ispH.
* Menaquinone <=> Menaquinol. Menaquinone + H+ + NADH <=> Menaquinol + NAD+ (R02964, EC 1.6.5.2). Catalysed by NAD(P)H dehydrogenase (quinone): G6N82_01675; NAD(P)H dehydrogenase (quinone): wrbA (G6N82_06740).
* Isochorismate <=> Salicylate. Isochorismate <=> Salicylate + Pyruvate (R06602, EC 4.2.99.21). Catalysed by isochorismate pyruvate lyase: G6N82_01665.
* Phylloquinol <=> Phylloquinone. Phylloquinone + NADH + H+ <=> Phylloquinol + NAD+ (R03816, EC 1.6.5.2). Catalysed by NAD(P)H dehydrogenase (quinone): G6N82_01675; NAD(P)H dehydrogenase (quinone): wrbA.
* 2-Oxoglutarate <=> Succinyl-CoA. 2 Reduced ferredoxin + Succinyl-CoA + CO2 + 2 H+ <=> 2 Oxidized ferredoxin + 2-Oxoglutarate + CoA (R01197, EC 1.2.7.11, 1.2.7.3). Catalysed by 2-oxoglutarate/2-oxoacid ferredoxin oxidoreductase subunit alpha: G6N82_00275.
* 2-Oxoglutarate <=> Succinyl-CoA. 2-Oxoglutarate + CoA + NAD+ <=> Succinyl-CoA + CO2 + NADH + H+ (R08549, EC 1.2.1.105). Catalysed by 2-oxoglutarate dehydrogenase E1 component: G6N82_14240; dihydrolipoyl dehydrogenase: lpdA; 2-oxoglutarate dehydrogenase E2 component (dihydrolipoamide succinyltransferase): odhB (G6N82_14235).
* L-Glutamate <=> L-Glutamyl 5-phosphate. ATP + L-Glutamate <=> ADP + L-Glutamyl 5-phosphate (R00239, EC 2.7.2.11). Catalysed by glutamate 5-kinase: G6N82_12775.
* L-Glutamate <=> N-Acetyl-L-glutamate. Acetyl-CoA + L-Glutamate <=> CoA + N-Acetyl-L-glutamate (R00259, EC 2.3.1.1). Catalysed by glutamate N-acetyltransferase / amino-acid N-acetyltransferase: argJ (G6N82_02145).
* N-Acetyl-L-glutamate <=> N-Acetyl-L-glutamate 5-phosphate. ATP + N-Acetyl-L-glutamate <=> ADP + N-Acetyl-L-glutamate 5-phosphate (R02649, EC 2.7.2.8). Catalysed by acetylglutamate kinase: argB (G6N82_07445).
* Uroporphyrinogen I <=> Coproporphyrinogen I. Uroporphyrinogen I <=> Coproporphyrinogen I + 4 CO2 (R04972, EC 4.1.1.37). Catalysed by uroporphyrinogen decarboxylase: G6N82_08655.
* Protoporphyrin <=> Magnesium protoporphyrin. ATP + Protoporphyrin + Magnesium cation + H2O <=> ADP + Orthophosphate + Magnesium protoporphyrin + 2 H+ (R03877, EC 6.6.1.1). Catalysed by magnesium chelatase subunit H: G6N82_11525; magnesium chelatase subunit D: G6N82_11395; magnesium chelatase subunit I: bchI (G6N82_11390).
* Magnesium protoporphyrin <=> Magnesium protoporphyrin monomethyl ester. S-Adenosyl-L-methionine + Magnesium protoporphyrin <=> S-Adenosyl-L-homocysteine + Magnesium protoporphyrin monomethyl ester (R04237, EC 2.1.1.11). Catalysed by magnesium-protoporphyrin O-methyltransferase: G6N82_11535.
* Magnesium protoporphyrin monomethyl ester <=> 13(1)-Hydroxy-magnesium-protoporphyrin IX 13-monomethyl ester. Magnesium protoporphyrin monomethyl ester + NADPH + H+ + Oxygen <=> 13(1)-Hydroxy-magnesium-protoporphyrin IX 13-monomethyl ester + NADP+ + H2O (R06265, EC 1.14.13.81). Catalysed by magnesium-protoporphyrin IX monomethyl ester (oxidative) cyclase: acsF (G6N82_11565).
* 13(1)-Hydroxy-magnesium-protoporphyrin IX 13-monomethyl ester <=> 13(1)-Oxo-magnesium-protoporphyrin IX 13-monomethyl ester. 13(1)-Hydroxy-magnesium-protoporphyrin IX 13-monomethyl ester + NADPH + H+ + Oxygen <=> 13(1)-Oxo-magnesium-protoporphyrin IX 13-monomethyl ester + NADP+ + 2 H2O (R06266, EC 1.14.13.81). Catalysed by magnesium-protoporphyrin IX monomethyl ester (oxidative) cyclase: acsF.
* 13(1)-Oxo-magnesium-protoporphyrin IX 13-monomethyl ester <=> Divinylprotochlorophyllide. 13(1)-Oxo-magnesium-protoporphyrin IX 13-monomethyl ester + NADPH + H+ + Oxygen <=> Divinylprotochlorophyllide + NADP+ + 2 H2O (R06267, EC 1.14.13.81). Catalysed by magnesium-protoporphyrin IX monomethyl ester (oxidative) cyclase: acsF.
* Heme O <=> Heme A. Heme O + H2O + 2 Acceptor <=> Heme A + 2 Reduced acceptor (R07412, EC 1.17.99.9). Catalysed by heme a synthase: G6N82_08510.
* 3-Phospho-D-glycerate <=> 3-Phospho-D-glyceroyl phosphate. ATP + 3-Phospho-D-glycerate <=> ADP + 3-Phospho-D-glyceroyl phosphate (R01512, EC 2.7.2.3). Catalysed by phosphoglycerate kinase: G6N82_02000.
* 3-Phospho-D-glycerate <=> 3-Phosphonooxypyruvate. 3-Phospho-D-glycerate + NAD+ <=> 3-Phosphonooxypyruvate + NADH + H+ (R01513, EC 1.1.1.95). Catalysed by D-3-phosphoglycerate dehydrogenase / 2-oxoglutarate reductase: G6N82_12880.
* L-Serine <=> Pyruvate. L-Serine <=> Pyruvate + Ammonia (R00220, EC 4.3.1.19). Catalysed by threonine dehydratase: G6N82_02485, G6N82_12510.
* L-Serine <=> O-Phospho-L-serine. O-Phospho-L-serine + H2O <=> L-Serine + Orthophosphate (R00582, EC 3.1.3.3). Catalysed by phosphoserine phosphatase: serB (G6N82_01780).
* O-Phospho-L-serine <=> 3-Phosphonooxypyruvate. O-Phospho-L-serine + 2-Oxoglutarate <=> 3-Phosphonooxypyruvate + L-Glutamate (R04173, EC 2.6.1.52). Catalysed by phosphoserine aminotransferase: G6N82_12875.
* L-Homocysteine <=> L-Methionine. 5-Methyltetrahydrofolate + L-Homocysteine <=> Tetrahydrofolate + L-Methionine (R00946, EC 2.1.1.13). Catalysed by 5-methyltetrahydrofolate--homocysteine methyltransferase: G6N82_05885.
* 2-(2'-Methylthio)ethylmalic acid <=> 3-(2'-Methylthio)ethylmalic acid (R08620, EC 4.2.1.170). Catalysed by 3-isopropylmalate/(R)-2-methylmalate dehydratase large subunit: leuC, G6N82_04870.
* 2-Oxo-5-methylthiopentanoic acid <=> Homomethionine. 2-Oxo-5-methylthiopentanoic acid + L-Amino acid <=> Homomethionine + 2-Oxo acid (R08622, EC 2.6.1.-). Catalysed by branched-chain amino acid aminotransferase: G6N82_13820.
* L-Homocysteine <=> L-Methionine. 5-Methyltetrahydropteroyltri-L-glutamate + L-Homocysteine <=> Tetrahydropteroyltri-L-glutamate + L-Methionine (R04405, EC 2.1.1.14). Catalysed by 5-methyltetrahydropteroyltriglutamate--homocysteine methyltransferase: G6N82_06755.
* 2-Phospho-D-glycerate <=> Phosphoenolpyruvate. 2-Phospho-D-glycerate <=> Phosphoenolpyruvate + H2O (R00658, EC 4.2.1.11). Catalysed by enolase 1/2/3: eno (G6N82_01565).
* 2-Phospho-D-glycerate <=> 3-Phospho-D-glycerate (R01518, EC 5.4.2.11). Catalysed by 2,3-bisphosphoglycerate-dependent phosphoglycerate mutase: gpmA (G6N82_09250).
* Ammonia <=> L-Glutamine. L-Glutamine + H2O <=> L-Glutamate + Ammonia (R00256, EC 3.5.1.2, 6.3.5.5). Catalysed by carbamoyl-phosphate synthase large subunit: carB; carbamoyl-phosphate synthase small subunit: carA; phosphoribosylformylglycinamidine synthase subunit PurQ / glutaminase: purQ (G6N82_03775).
* L-Proline <=> (S)-1-Pyrroline-5-carboxylate. L-Proline + NAD+ <=> (S)-1-Pyrroline-5-carboxylate + NADH + H+ (R01248, EC 1.5.1.2). Catalysed by pyrroline-5-carboxylate reductase: G6N82_12745.
* L-Proline <=> (S)-1-Pyrroline-5-carboxylate. L-Proline + NADP+ <=> (S)-1-Pyrroline-5-carboxylate + NADPH + H+ (R01251, EC 1.5.1.2). Catalysed by pyrroline-5-carboxylate reductase: G6N82_12745.
* L-Proline <=> (S)-1-Pyrroline-5-carboxylate. L-Proline + Quinone <=> (S)-1-Pyrroline-5-carboxylate + Hydroquinone (R01253, EC 1.5.5.2). Catalysed by RHH-type transcriptional regulator, proline utilization regulon repressor / proline dehydrogenase / delta 1-pyrroline-5-carboxylate dehydrogenase: putA (G6N82_12840).
* Links D-Glyceraldehyde and D-Glycerate. D-Glyceraldehyde + NAD+ + H2O <=> D-Glycerate + NADH + H+ (R01752, EC 1.2.1.3). Catalysed by aldehyde dehydrogenase (NAD+): G6N82_11705.
* CDP-diacylglycerol <=> Phosphatidylserine. CDP-diacylglycerol + L-Serine <=> CMP + Phosphatidylserine (R01800, EC 2.7.8.8). Catalysed by CDP-diacylglycerol---serine O-phosphatidyltransferase: pssA (G6N82_02970).
* Phosphatidylserine <=> Phosphatidylethanolamine. Phosphatidylserine <=> Phosphatidylethanolamine + CO2 (R02055, EC 4.1.1.65). Catalysed by phosphatidylserine decarboxylase: G6N82_02975.
* Phosphatidate <=> 1-Acyl-sn-glycerol 3-phosphate. Phosphatidate + CoA <=> 1-Acyl-sn-glycerol 3-phosphate + Acyl-CoA (R02241, EC 2.3.1.51). Catalysed by 1-acyl-sn-glycerol-3-phosphate acyltransferase: G6N82_07255.
* 1,2-Diacyl-sn-glycerol <=> Phosphatidate. ATP + 1,2-Diacyl-sn-glycerol <=> ADP + Phosphatidate (R02240, EC 2.7.1.107). Catalysed by diacylglycerol kinase (ATP): G6N82_12575; diacylglycerol kinase (ATP): G6N82_08240.
* Links Triacylglycerol and 1,2-Diacyl-sn-glycerol. Triacylglycerol + CoA <=> 1,2-Diacyl-sn-glycerol + Acyl-CoA (R02251, EC 2.3.1.20). Catalysed by wax synthase / diacylglycerol O-acyltransferase: G6N82_03715.
* ADP <=> ATP. ATP + NDP <=> ADP + Nucleoside triphosphate (R00331, EC 2.7.4.6). Catalysed by nucleoside-diphosphate kinase: ndk (G6N82_13330).
* L-Glutamate 5-semialdehyde <=> L-Glutamyl 5-phosphate. L-Glutamate 5-semialdehyde + Orthophosphate + NADP+ <=> L-Glutamyl 5-phosphate + NADPH + H+ (R03313, EC 1.2.1.41). Catalysed by glutamate-5-semialdehyde dehydrogenase: G6N82_08875.
* N-Acetyl-L-glutamate 5-semialdehyde <=> N-Acetyl-L-glutamate 5-phosphate. N-Acetyl-L-glutamate 5-semialdehyde + Orthophosphate + NADP+ <=> N-Acetyl-L-glutamate 5-phosphate + NADPH + H+ (R03443, EC 1.2.1.38). Catalysed by N-acetyl-gamma-glutamyl-phosphate reductase: argC (G6N82_12560).
* L-Ornithine <=> Putrescine. L-Ornithine <=> Putrescine + CO2 (R00670, EC 4.1.1.17). Catalysed by ornithine decarboxylase: G6N82_02450.
* sn-Glycerol 3-phosphate <=> Glycerone phosphate. sn-Glycerol 3-phosphate + NAD+ <=> Glycerone phosphate + NADH + H+ (R00842, EC 1.1.1.94). Catalysed by glycerol-3-phosphate dehydrogenase (NAD(P)+): G6N82_13090.
* sn-Glycerol 3-phosphate <=> Glycerone phosphate. sn-Glycerol 3-phosphate + NADP+ <=> Glycerone phosphate + NADPH + H+ (R00844, EC 1.1.1.94). Catalysed by glycerol-3-phosphate dehydrogenase (NAD(P)+): G6N82_13090.
* sn-Glycerol 3-phosphate <=> Glycerone phosphate. sn-Glycerol 3-phosphate + FAD <=> Glycerone phosphate + FADH2 (R00848, EC 1.1.5.3). Catalysed by glycerol-3-phosphate dehydrogenase: G6N82_04570.
* sn-Glycerol 3-phosphate <=> 1-Acyl-sn-glycerol 3-phosphate. Acyl phosphate + sn-Glycerol 3-phosphate <=> 1-Acyl-sn-glycerol 3-phosphate + Orthophosphate (R12241, EC 2.3.1.275). Catalysed by acyl phosphate:glycerol-3-phosphate acyltransferase: plsY (G6N82_02415).
* D-Ribulose 5-phosphate <=> D-Xylulose 5-phosphate (R01529, EC 5.1.3.1). Catalysed by ribulose-phosphate 3-epimerase: G6N82_08225.
